One subsystem of Model Exported from COBRA Toolbox (emilpaulitz/PCM), a genome-scale metabolic model of an organism or community that the file does not name: 4 reactions.

1. L-glutamate 1-carboxy-lyase (4-aminobutanoate-forming)
   Glutamate + H+, proton => 4-Aminobutanoate + CO2, carbon dioxide  (chloroplast)
   Note: Evidence and GPR from Uniprot or BRENDA

2. 4-aminobutanoate:2-oxoglutarate aminotransferase
   alpha-Ketoglutarate, 2-Oxoglutarate + H+, proton + 4-Aminobutanoate => Glutamate + Succinate semialdehyde  (chloroplast)
   Note: Evidence and GPR from Uniprot or BRENDA

3. 4-aminobutanoate:2-oxoglutarate aminotransferase (reversible)
   Glutamate + Succinate semialdehyde => alpha-Ketoglutarate, 2-Oxoglutarate + H+, proton + 4-Aminobutanoate  (chloroplast)
   Note: Evidence and GPR from Uniprot or BRENDA

4. succinate-semialdehyde:NAD+ oxidoreductase
   H2O, water + Succinate semialdehyde + NAD+ => NADH + Succinate + H+, proton  (chloroplast)
   Note: Evidence and GPR from Uniprot or BRENDA

Subsystem: MetaCyc:L-glutamate degradation IV